RA11 (SystemsBioinformatics/pub-data): L-tryptophan biosynthesis
Organism: Pseudomonas putida KT2440
6 reactions and 7 genes.

1. phosphoribosylanthranilate isomerase, EC 5.3.1.24
   N-(5-phosphoribosyl)-anthranilate -> 1-(o-carboxyphenylamino)-1'-deoxyribulose 5'-phosphate  (system)
   Genes: PP_0422 or PP_1995

2. indole-3-glycerol phosphate synthase, EC 4.1.1.48
   1-(o-carboxyphenylamino)-1'-deoxyribulose 5'-phosphate + H+ -> CO2 + (1S,2R)-1-C-(indol-3-yl)glycerol 3-phosphate + H2O  (system)
   Genes: PP_0422

3. ;indole-3-glycerol phosphate lyase;indoleglycerol phosphate aldolase;Indole-3-glycerol phosphate lyase, EC 4.1.2.8
   (1S,2R)-1-C-(indol-3-yl)glycerol 3-phosphate <-> D-glyceraldehyde 3-phosphate + indole  (system)
   Genes: PP_0082

4. tryptophan synthase;tryptophan synthase beta subunit dimer, EC 4.2.1.122
   indole + L-serine -> L-tryptophan + H2O  (system)
   Genes: PP_0083

5. anthranilate phosphoribosyltransferase;anthranilate phosphoribosyl transferase, EC 2.4.2.18
   N-(5-phosphoribosyl)-anthranilate + diphosphate <-> anthranilate + 5-phospho-alpha-D-ribose 1-diphosphate  (system)
   Genes: PP_0421

6. anthranilate synthase, EC 4.1.3.27
   chorismate + L-glutamine <-> anthranilate + L-glutamate + H+ + pyruvate  (system)
   Genes: PP_0417 or PP_0420 or PP_0421

Genes: PP_0083, PP_0422, PP_1995, PP_0421, PP_0082, PP_0417, PP_0420